Valine, leucine, and isoleucine metabolism in Escherichia coli DEC3E
Subsystem of AGORA2 Escherichia coli DEC3E, a genome-scale metabolic model of Escherichia coli DEC3E, version 2.01. It holds 32 reactions and 37 genes.

1. acyl-CoA dehydrogenase (Isobutiryl-CoA) (ACOADH2), EC 1.3.8.1
   2 isobutyryl-CoA(4-) + O2 -> 2 2-Methylprop-2-enoyl-CoA + 2 H2O  (cytosol)
   Genes: BC54_RS23375

2. (2S)-alpha-Leucine 2,3-aminomutase (ALAM)
   L-leucine <-> (3R)-beta-Leucine  (cytosol)
   Genes: BC54_RS10570

3. dihydroxy-acid dehydratase (2,3-dihydroxy-3-methylbutanoate) (DHAD1), EC 4.2.1.9
   (R)-2,3-Dihydroxy-3-methylbutanoate -> 3-methyl-2-oxobutanoate + H2O  (cytosol)
   Genes: 868147.3.5024.peg

4. 3-methyl-2-oxobutanoate synthase (3MOBS), EC 2.3.3.13, 4.1.3.12
   3-Carboxy-3-hydroxy-4-methylpentanoate + CoA + H+ <-> 3-methyl-2-oxobutanoate + Acetyl-CoA + H2O  (cytosol)
   Genes: 868147.3.194.peg

5. Valine Transaminase (VALTA), EC 2.6.1.42, 2.6.1.6
   2-Oxoglutarate + L-valine <-> 3-methyl-2-oxobutanoate + L-glutamate  (cytosol)
   Genes: 868147.3.5023_18.peg

6. Valine-pyruvate aminotransferase, reversible (VPAMTr), EC 2.6.1.66
   Pyruvate + L-valine <-> 3-methyl-2-oxobutanoate + L-alanine  (cytosol)
   Genes: 868147.3.4743.peg

7. Isoleucine Transaminase (ILETA), EC 2.6.1.42
   2-Oxoglutarate + L-isoleucine <-> 3-methyl-2-oxopentanoate + L-glutamate  (cytosol)
   Genes: 868147.3.5023_18.peg

8. 2-oxoisovalerate dehydrogenase (acylating; 3-methyl-2-oxopentanoate) (OIVD3), EC 1.2.1.25
   3-methyl-2-oxopentanoate + CoA + NAD+ -> 2-methylbutanoyl-CoA(4-) + CO2 + NADH  (cytosol)

9. (S)-2-methylbutanoyl-CoA:oxygen 2,3-oxidoreductase (ACOAD20), EC 1.3.8.1
   2 2-methylbutanoyl-CoA(4-) + O2 -> 2 2-methylcrotonoyl-CoA(4-) + 2 H2O  (cytosol)
   Genes: BC54_RS23375

10. Leucine Transaminase (LEUTA), EC 2.6.1.42, 2.6.1.6, 2.6.1.67
   2-Oxoglutarate + L-leucine <-> 4-methyl-2-oxopentanoate + L-glutamate  (cytosol)
   Genes: 868147.3.5023_18.peg

11. 2-oxoisovalerate dehydrogenase (acylating; 4-methyl-2-oxopentaoate) (OIVD1r), EC 1.2.1.25
   4-methyl-2-oxopentanoate + CoA + NAD+ <-> CO2 + Isovaleryl-CoA + NADH  (cytosol)

12. 3 hydroxyisobutyrate dehydrogenase (HIBD), EC 1.1.1.31
   3-hydroxy-2-methylpropanoate + NAD+ -> 2-methyl-3-oxopropanoate + H+ + NADH  (cytosol)
   Genes: BC54_RS02610 or BC54_RS10215

13. (2R,3S)-3-methylmalate:NAD+ oxidoreductase (IPMD2)
   D-erythro-3-Methylmalate + NAD+ -> 2-Oxobutanoate + CO2 + NADH  (cytosol)
   Genes: 868147.3.193.peg

14. (S)-2-Aceto-2-hydroxybutanoate pyruvate-lyase (carboxylating) (ACHBPL), EC 2.2.1.6
   2-Oxobutanoate + Hydroxy ethyl Thiamin diphosphate <-> (S)-2-Aceto-2-hydroxybutanoate + Thiamine diphosphate  (cytosol)
   Genes: 868147.3.197_6.peg or 868147.3.198_7.peg or 868147.3.4929_7.peg or 868147.3.4930_6.peg or 868147.3.5021_6.peg or 868147.3.5022_7.peg

15. (S)-2-Aceto-2-hydroxybutanoate isomerase (2AHBUTI), EC 1.1.1.86, 5.4.99.3
   (S)-2-Aceto-2-hydroxybutanoate <-> (R)-3-Hydroxy-3-methyl-2-oxopentanoate  (cytosol)
   Genes: (BC54_RS02970 or WP_001301798.1) or (BC54_RS02970 or WP_001301798.1)

16. (R)-2,3-Dihydroxy-3-methylpentanoate:NADP+ oxidoreductase (23DHMPO), EC 1.1.1.86
   (R)-2,3-Dihydroxy-3-methylpentanoate + NADP+ <-> (R)-3-Hydroxy-3-methyl-2-oxopentanoate + H+ + NADPH  (cytosol)
   Genes: (BC54_RS02970 or WP_001301798.1) or (WP_001301798.1 or BC54_RS02970)

17. ketol-acid reductoisomerase (2-Acetolactate) (KARA2), EC 1.1.1.86
   (S)-2-Aceto-2-hydroxybutanoate + H+ + NADPH <-> (R)-2,3-Dihydroxy-3-methylpentanoate + NADP+  (cytosol)
   Genes: 868147.3.5027.peg

18. Dihydroxy-acid dehydratase (2,3-dihydroxy-3-methylpentanoate) (DHAD2), EC 4.2.1.9
   (R)-2,3-Dihydroxy-3-methylpentanoate -> 3-methyl-2-oxopentanoate + H2O  (cytosol)
   Genes: 868147.3.5024.peg

19. pyruvatethiamin diphosphate acetaldehydetransferase (ACLS_a), EC 2.2.1.6
   H+ + Pyruvate + Thiamine diphosphate -> CO2 + Hydroxy ethyl Thiamin diphosphate  (cytosol)
   Genes: ((BC54_RS03480 or WP_001301948.1 or BC54_RS02995 or BC54_RS24190) and (BC54_RS24195 or BC54_RS03000 or BC54_RS03475)) or (BC54_RS24035 or WP_000003820.1) or (WP_000168421.1 or WP_000751612.1)

20. 2-Acetolactate pyruvate-lyase (carboxylating) (ACLS_b), EC 2.2.1.6
   (S)-2-Acetolactate + Thiamine diphosphate <-> Hydroxy ethyl Thiamin diphosphate + Pyruvate  (cytosol)
   Genes: 868147.3.197_6.peg or 868147.3.198_7.peg or 868147.3.4929_7.peg or 868147.3.4930_6.peg or 868147.3.5021_6.peg or 868147.3.5022_7.peg

21. acetolactate synthase (ACLS), EC 2.2.1.6
   H+ + 2 Pyruvate -> (S)-2-Acetolactate + CO2  (cytosol)
   Genes: WP_000168421.1 or WP_000751612.1

22. (S)-2-Acetolactate isomerase (ALACI), EC 5.4.99.3, 1.1.1.86
   (S)-2-Acetolactate <-> 2-Oxo-3-hydroxyisovalerate  (cytosol)
   Genes: 868147.3.5027.peg

23. ketol-acid reductoisomerase (2,3-dihydroxy-3-methylbutanoate) (KARA3), EC 1.1.1.86
   (R)-2,3-Dihydroxy-3-methylbutanoate + NADP+ <-> 2-Oxo-3-hydroxyisovalerate + H+ + NADPH  (cytosol)
   Genes: 868147.3.5027.peg

24. ketol-acid reductoisomerase (2,3-dihydroxy-3-methylbutanoate) (KARA1), EC 1.1.1.86
   (R)-2,3-Dihydroxy-3-methylbutanoate + NADP+ <-> (S)-2-Acetolactate + H+ + NADPH  (cytosol)
   Genes: 868147.3.5027.peg

25. Lipoamide synthase (LPAMS), EC 1.2.4.1
   S-Acetyldihydrolipoamide + Thiamine diphosphate -> Hydroxy ethyl Thiamin diphosphate + lipoamide  (cytosol)
   Genes: BC54_RS24035 or WP_000003820.1

26. 3-isopropylmalate dehydrogenase (EC 1.1.1.85) (IPMDr)
   3-Carboxy-2-hydroxy-4-methylpentanoate + NAD+ <-> 3-Carboxy-4-methyl-2-oxopentanoate + H+ + NADH  (cytosol)
   Genes: 868147.3.193.peg

27. 2-Oxo-4-methyl-3-carboxypentanoate decarboxylation (OMCDC), EC 1.1.1.85
   3-Carboxy-4-methyl-2-oxopentanoate + H+ -> 4-methyl-2-oxopentanoate + CO2  (cytosol)

28. 3-isopropylmalate dehydratase (IPPMIa), EC 4.2.1.33
   3-Carboxy-2-hydroxy-4-methylpentanoate <-> 2-Isopropylmaleate + H2O  (cytosol)
   Genes: 868147.3.191_16.peg or 868147.3.192_15.peg

29. 2-isopropylmalate hydratase (IPPMIb), EC 4.2.1.33
   2-Isopropylmaleate + H2O <-> 3-Carboxy-3-hydroxy-4-methylpentanoate  (cytosol)
   Genes: 868147.3.191_16.peg or 868147.3.192_15.peg

30. 2-Methylacetyl-CoA thiolase (MACCOAT), EC 2.3.1.16
   2-methylacetoacetyl-CoA(4-) + CoA -> Acetyl-CoA + Propanoyl-CoA  (cytosol)
   Genes: WP_000531969.1 or BC54_RS10210 or WP_000438736.1 or BC54_RS02615

31. Methylmalonyl Coenzyme A Decarboxylase (MMCD), EC 4.1.1.9
   H+ + (S)-methylmalonyl-CoA(5-) -> CO2 + Propanoyl-CoA  (cytosol)
   Genes: BC54_RS07375 or WP_000122080.1

32. (2R,3S)-2-methylmalyl-CoA hydro-lyase (2-methylfumaryl-CoA-forming) (MMCOAHL)
   L-erythro-3-Methylmalyl-CoA <-> H2O + H+ + Mesaconyl-CoA  (cytosol)
   Genes: BC54_RS02610 or BC54_RS10215